A KEGG organism pathway
Organism: Neomoorella thermoacetica DSM 521 (Prokaryotes > Bacteria > Clostridia > Neomoorella)
Genes are placed on KEGG's reference pathway by orthology. The organism may not use every step.

## Genes
MOTHE_c01590: 16S ribosomal RNA [K01977]
MOTHE_c01620: 23S ribosomal RNA [K01980]
MOTHE_c01630: 5S ribosomal RNA [K01985]
MOTHE_c13140: hypothetical protein [K02945]
rpsB (MOTHE_c09910): 30S ribosomal protein S2 [K02967]
rpsC (MOTHE_c25350): 30S ribosomal protein S3 [K02982]
rpsD (MOTHE_c25130): 30S ribosomal protein S4 [K02986]
rpsE (MOTHE_c25240): 30S ribosomal protein S5 [K02988]
rpsF (MOTHE_c01340): 30S ribosomal protein S6 [K02990]
rpsG (MOTHE_c25450): 30S ribosomal protein S7 [K02992]
rpsH (MOTHE_c25270): 30S ribosomal protein S8 [K02994]
rpsI (MOTHE_c25050): 30S ribosomal protein S9 [K02996]
rpsJ (MOTHE_c25420): 30S ribosomal protein S10 [K02946]
rpsK (MOTHE_c25140): 30S ribosomal protein S11 [K02948]
rpsL (MOTHE_c25460): 30S ribosomal protein S12 [K02950]
rpsM (MOTHE_c25150): 30S ribosomal protein S13 [K02952]
rpsZ (MOTHE_c25280): 30S ribosomal protein S14 type Z [K02954]
rpsO (MOTHE_c10150): 30S ribosomal protein S15 [K02956]
rpsP (MOTHE_c09240): 30S ribosomal protein S16 [K02959]
rpsQ (MOTHE_c25320): 30S ribosomal protein S17 [K02961]
rpsR (MOTHE_c01360): 30S ribosomal protein S18 [K02963]
rpsS (MOTHE_c25370): 30S ribosomal protein S19 [K02965]
rpsT (MOTHE_c05250): 30S ribosomal protein S20 [K02968]
rpsU (MOTHE_c05380): 30S ribosomal protein S21 [K02970]
rplA (MOTHE_c25520): 50S ribosomal protein L1 [K02863]
rplB (MOTHE_c25380): 50S ribosomal protein L2 [K02886]
rplC (MOTHE_c25410): 50S ribosomal protein L3 [K02906]
rplD (MOTHE_c25400): 50S ribosomal protein L4 [K02926]
rplE (MOTHE_c25290): 50S ribosomal protein L5 [K02931]
rplF (MOTHE_c25260): 50S ribosomal protein L6 [K02933]
rplGB (MOTHE_c25470): ribosome-associated protein L7Ae-like protein [K07590]
rplI (MOTHE_c01380): 50S ribosomal protein L9 [K02939]
rplJ (MOTHE_c25510): 50S ribosomal protein L10 [K02864]
rplK (MOTHE_c25530): 50S ribosomal protein L11 [K02867]
rplL (MOTHE_c25500): 50S ribosomal protein L7/L12 [K02935]
rplM (MOTHE_c25060): 50S ribosomal protein L13 [K02871]
rplN (MOTHE_c25310): 50S ribosomal protein L14 [K02874]
rplO (MOTHE_c25220): 50S ribosomal protein L15 [K02876]
rplP (MOTHE_c25340): 50S ribosomal protein L16 [K02878]
rplQ (MOTHE_c25110): 50S ribosomal protein L17 [K02879]
rplR (MOTHE_c25250): 50S ribosomal protein L18 [K02881]
rplS (MOTHE_c09280): 50S ribosomal protein L19 [K02884]
rplT (MOTHE_c17690): 50S ribosomal protein L20 [K02887]
rplU (MOTHE_c05040): 50S ribosomal protein L21 [K02888]
rplV (MOTHE_c25360): 50S ribosomal protein L22 [K02890]
rplW (MOTHE_c25390): 50S ribosomal protein L23 [K02892]
rplX (MOTHE_c25300): 50S ribosomal protein L24 [K02895]
rplY (MOTHE_c00820): 50S ribosomal protein L25 [K02897]
rpmA (MOTHE_c05060): 50S ribosomal protein L27 [K02899]
rpmB (MOTHE_c08730): 50S ribosomal protein L28 [K02902]
rpmC (MOTHE_c25330): 50S ribosomal protein L29 [K02904]
rpmD (MOTHE_c25230): 50S ribosomal protein L30 [K02907]
rpmE (MOTHE_c24780): 50S ribosomal protein L31 [K02909]
rpmF (MOTHE_c08980): 50S ribosomal protein L32 [K02911]
rpmG2 (MOTHE_c25560): 50S ribosomal protein L33 2 [K02913]
rpmH (MOTHE_c26090): 50S ribosomal protein L34 [K02914]
rpmI (MOTHE_c17700): 50S ribosomal protein L35 [K02916]
rpmJ (MOTHE_c25160): 50S ribosomal protein L36 [K02919]

Name of this pathway: Ribosome - Neomoorella thermoacetica DSM 521
KEGG pathway mtho03010
Class: Genetic Information Processing > Translation
